One subsystem of Genome-scale model of Yarrowia lipolytica W29 (yhong075-sketch/iyali26_gem), a genome-scale metabolic model of Yarrowia lipolytica: 3 reactions and 7 genes.

reaction | equation | compartment | EC | gene rule | PMID
Aldehyde dehydrogenase (hydroxy-hexadecanoate) | H2O + NAD + omega-oxo-hexadecanoate -> H+_p+1 + NADH + Hexadecanedioate | cytoplasm | - | YALI1_B02194g and YALI1_E18480g and COBRAProtein947 and YALI1_F31215g | -
Hexadecanoate hydroxylase | H+_p+1 + NADPH + oxygen + palmitate -> H2O + NADP(+)_C21H28N7O17P3 + omega-hydroxy-hexadecanoate | cytoplasm | 1.6.2.4 | YALI1_F02132g and YALI1_D05474g | -
Fatty alcohol oxidase (hexadecanoate) | oxygen + omega-hydroxy-hexadecanoate -> hydrogen peroxide + omega-oxo-hexadecanoate | cytoplasm | 1.1.3.13 | YALI1_B18572g | -

Genes: YALI1_B02194g, YALI1_E18480g, COBRAProtein947, YALI1_F31215g, YALI1_F02132g, YALI1_D05474g, YALI1_B18572g

Subsystem: Dicarboxylic acid biosynthesis (C16DCA)